Carbon fixation pathways in prokaryotes in Roseobacter litoralis (strain ATCC 49566 / DSM 6996 / JCM 21268 / NBRC 15278 / OCh 149)
Subsystem of Path2Models BMID000000141120, a genome-scale metabolic model of Roseobacter litoralis (strain ATCC 49566 / DSM 6996 / JCM 21268 / NBRC 15278 / OCh 149). It holds 39 reactions and 91 genes.
The model assigns no subsystems; reactions are grouped by the KEGG pathway of their KEGG reaction, so a group may be only a fragment of its pathway. Arrows are two-way because the pipeline did not curate directions.

1. Succinate:CoA ligase (ADP-forming) (MNXR4958_i), EC 6.2.1.4, 6.2.1.5
   ADP + phosphate + succinyl-CoA(5-) ⇌ CoA + succinate(2-) + ATP  (intracellular)
   Genes: RLO149_c030930 or RLO149_c030970

2. Succinate:(acceptor) oxidoreductase (MNXR55430_i), EC 1.3.5.1, 1.3.99.1
   H(+) + succinate(2-) + FAD ⇌ H(+) + FADH2 + fumarate(2-)  (intracellular)
   Genes: RLO149_c030780 or RLO149_c030800 or RLO149_c030810 or RLO149_c030820

3. (S)-malate hydro-lyase (fumarate-forming) (MNXR2338_i), EC 4.2.1.2
   H2O + fumarate(2-) ⇌ (S)-malate  (intracellular)
   Genes: RLO149_c022460 or MetaCyc_GJEH_2230_MONOMER

4. (S)-malate:NAD+ oxidoreductase (MNXR3464_i), EC 1.1.1.299, 1.1.1.37, 1.1.1.38
   H(+) + NADH(2-) + oxaloacetate ⇌ NAD(+) + (S)-malate  (intracellular)
   Genes: RLO149_c030910 or MetaCyc_GJEH_3075_MONOMER

5. succinyl-CoA:malate CoA-transferase (MNXR14596_i), EC 2.8.3.-
   succinyl-CoA(5-) + (S)-malate ⇌ (S)-malyl-CoA + succinate(2-)  (intracellular)
   Genes: RLO149_c036810 or RLO149_c036820 or RLO149_c030930 or RLO149_c030970

6. (3S)-3-carboxy-3-hydroxypropanoyl-CoA glyoxylate-lyase (acetyl-CoA-forming) (MNXR7109_i), EC 4.1.3.24
   acetyl-CoA(4-) + glyoxylate ⇌ (S)-malyl-CoA  (intracellular)
   Genes: RLO149_c036850 or RLO149_c002070 or MetaCyc_GJEH_207_MONOMER or MetaCyc_GJEH_3662_MONOMER

7. (S)-3-Hydroxybutanoyl-CoA:NAD+ oxidoreductase (MNXR2899_i), EC 1.1.1.157, 1.1.1.211, 1.1.1.35
   H(+) + NADH(2-) + acetoacetyl-CoA(4-) ⇌ (S)-3-hydroxybutanoyl-CoA(4-) + NAD(+)  (intracellular)
   Genes: RLO149_c004640 or RLO149_c034010

8. (S)-3-Hydroxybutanoyl-CoA hydro-lyase (MNXR1863_i), EC 4.2.1.-, 4.2.1.116, 4.2.1.17, 4.2.1.55
   H2O + crotonoyl-CoA(4-) ⇌ (S)-3-hydroxybutanoyl-CoA(4-)  (intracellular)
   Genes: RLO149_c004640 or RLO149_c044580 or MetaCyc_GJEH_2425_MONOMER or MetaCyc_GJEH_2951_MONOMER or MetaCyc_GJEH_4268_MONOMER or MetaCyc_GJEH_4426_MONOMER

9. 5-methyltetrahydrofolate:NAD+ oxidoreductase (MNXR3644_i), EC 1.5.1.20
   H(+) + NADH(2-) + (6R)-5,10-methylenetetrahydrofolate ⇌ 5-methyltetrahydrofolate(2-) + NAD(+)  (intracellular)
   Genes: RLO149_c013780 or RLO149_c029580 or MetaCyc_GJEH_2942_MONOMER

10. isocitrate hydro-lyase (cis-aconitate-forming) (MNXR30609_i), EC 4.2.1.3
   H2O + cis-aconitate(3-) ⇌ isocitrate(3-)  (intracellular)
   Genes: RLO149_c020000

11. Isocitrate:NADP+ oxidoreductase (decarboxylating) (MNXR31729_i), EC 1.1.1.42
   CO(2) + 2-oxoglutarate + NADPH ⇌ NADP(+) + isocitrate(3-)  (intracellular)
   Genes: RLO149_c013370 or RLO149_c018470

12. 3-oxopropanoate:NADP+ oxidoreductase (CoA-malonylating) (MNXR8994_i), EC 1.2.1.-, 1.2.1.18, 1.2.1.75
   H(+) + malonyl-CoA(5-) + NADPH ⇌ CoA + 3-oxopropanoate + NADP(+)  (intracellular)
   Genes: RLO149_c014400

13. 5,10-methylenetetrahydrofolate:NADP+ oxidoreductase (MNXR3642_i), EC 1.5.1.5
   (6R)-5,10-methylenetetrahydrofolate + NADP(+) ⇌ (6R)-5,10-methenyltetrahydrofolate + NADPH  (intracellular)
   Genes: RLO149_c012480 or MetaCyc_GJEH_1239_MONOMER

14. 5,10-Methenyltetrahydrofolate 5-hydrolase (decyclizing) (MNXR3641_i), EC 3.5.4.9, 6.3.4.3
   H2O + (6R)-5,10-methenyltetrahydrofolate ⇌ H(+) + 10-formyltetrahydrofolate(2-)  (intracellular)
   Genes: RLO149_c012480 or MetaCyc_GJEH_1239_MONOMER

15. Formate:tetrahydrofolate ligase (ADP-forming) (MNXR2319_i), EC 3.5.4.9, 6.3.4.3
   ATP + formate + (6S)-5,6,7,8-tetrahydrofolate ⇌ 10-formyltetrahydrofolate(2-) + ADP + phosphate  (intracellular)
   Genes: RLO149_c012460 or RLO149_c022640 or RLO149_c038840 or MetaCyc_GJEH_1237_MONOMER

16. formate:NADP+ oxidoreductase (MNXR6148_i), EC 1.2.1.2, 1.2.1.43
   formate + NADP(+) ⇌ CO(2) + NADPH  (intracellular)
   Genes: RLO149_c015390 or RLO149_c015400 or RLO149_c015410 or RLO149_c038420

17. carbon-monoxide,water:ferredoxin oxidoreductase (MNXR8397_i), EC 1.2.7.4
   CO(2) + reduced ferredoxin ⇌ oxidized ferredoxin + H2O + carbon monoxide(1+)  (intracellular)
   Genes: RLO149_c014540 or RLO149_c014560 or RLO149_c017450 or RLO149_c017460 or RLO149_c032240

18. pyruvate:ferredoxin 2-oxidoreductase (CoA-acetylating) (MNXR56605_i), EC 1.2.7.-, 1.2.7.1
   H(+) + CO(2) + reduced ferredoxin + acetyl-CoA(4-) ⇌ CoA + oxidized ferredoxin + pyruvate  (intracellular)
   Genes: RLO149_c007920 or RLO149_c014180 or RLO149_c014190 or RLO149_c014200 or RLO149_c014350 or RLO149_c031040 or RLO149_c032410 or RLO149_c032620 or RLO149_c032630 or RLO149_c032640

19. 2-oxoglutarate:ferredoxin oxidoreductase (decarboxylating) (MNXR3972_i), EC 1.2.7.3
   2 H(+) + CO(2) + 2 reduced ferredoxin + succinyl-CoA(5-) ⇌ CoA + 2 oxidized ferredoxin + 2-oxoglutarate  (intracellular)
   Genes: RLO149_c007920 or RLO149_c014350 or RLO149_c030990 or RLO149_c031000 or RLO149_c031040

20. Pyruvate:carbon-dioxide ligase (ADP-forming) (MNXR4112_i), EC 6.4.1.1
   pyruvate + ATP + bicarbonate ⇌ H(+) + oxaloacetate + ADP + phosphate  (intracellular)
   Genes: RLO149_c025870 or MetaCyc_GJEH_2571_MONOMER

21. acetyl-CoA:oxaloacetate C-acetyltransferase [(pro-S)-carboxymethyl-forming, ADP-phosphorylating] (MNXR389_i), EC 2.3.3.8, 4.1.3.6
   CoA + citrate + ATP ⇌ acetyl-CoA(4-) + oxaloacetate + ADP + phosphate  (intracellular)
   Genes: RLO149_c024390

22. Acetate:CoA ligase (AMP-forming) (MNXR453_i), EC 6.2.1.1
   diphosphate(3-) + AMP + acetyl-CoA(4-) ⇌ CoA + acetate + ATP  (intracellular)
   Genes: RLO149_c003120 or RLO149_c021660 or MetaCyc_GJEH_312_MONOMER or MetaCyc_GJEH_2150_MONOMER

23. ATP:acetate phosphotransferase (MNXR390_i), EC 2.7.2.1, 2.7.2.15
   acetyl phosphate(2-) + ADP ⇌ acetate + ATP  (intracellular)
   Genes: RLO149_c006140 or MetaCyc_GJEH_614_MONOMER

24. Acetyl-CoA:acetyl-CoA C-acetyltransferase (MNXR341_i), EC 2.3.1.16, 2.3.1.9
   CoA + acetoacetyl-CoA(4-) ⇌ 2 acetyl-CoA(4-)  (intracellular)
   Genes: RLO149_c004660 or RLO149_c027520 or RLO149_c039150 or RLO149_c044530

25. acetyl-CoA:phosphate acetyltransferase (MNXR4502_i), EC 2.3.1.8
   CoA + acetyl phosphate(2-) ⇌ acetyl-CoA(4-) + phosphate  (intracellular)
   Genes: RLO149_c001850 or RLO149_c007880 or MetaCyc_GJEH_185_MONOMER or MetaCyc_GJEH_788_MONOMER

26. Acetyl-CoA:carbon-dioxide ligase (ADP-forming) (MNXR358_i), EC 6.4.1.2
   H(+) + malonyl-CoA(5-) + ADP + phosphate ⇌ acetyl-CoA(4-) + ATP + bicarbonate  (intracellular)
   Genes: RLO149_c002040 or RLO149_c015900 or RLO149_c015910 or RLO149_c042570

27. Propanoyl-CoA:carbon-dioxide ligase (ADP-forming) (MNXR4384_i), EC 6.4.1.3
   H(+) + (S)-methylmalonyl-CoA(5-) + ADP + phosphate ⇌ ATP + bicarbonate + propionyl-CoA(4-)  (intracellular)
   Genes: RLO149_c011750 or RLO149_c011790

28. L-erythro-3-Methylmalyl-CoA glyoxylate-lyase (propanoyl-CoA-forming) (MNXR14704_i), EC 4.1.3.24
   glyoxylate + propionyl-CoA(4-) ⇌ (2R,3S)-β-methylmalyl-CoA  (intracellular)
   Genes: RLO149_c002070 or RLO149_c036850

29. R05076 (MNXR59771_i)
   H2O + mesaconyl-C1-CoA ⇌ (2R,3S)-β-methylmalyl-CoA  (intracellular)
   Genes: RLO149_c030850 or MetaCyc_GJEH_3069_MONOMER

30. (3S)-citramalyl-CoA pyruvate-lyase (acetyl-CoA-forming) (MNXR1173_i), EC 4.1.3.22, 4.1.3.24, 4.1.3.25
   acetyl-CoA(4-) + pyruvate ⇌ (3S)-citramalyl-CoA(5-)  (intracellular)
   Genes: RLO149_c036850

31. (3S)-citramalyl-CoA hydro-lyase (mesaconyl-C4-CoA-forming) (MNXR61082_i)
   (3S)-citramalyl-CoA(5-) ⇌ mesaconyl-C4-CoA + H2O  (intracellular)
   Genes: RLO149_c031950

32. mesaconyl-CoA C1,C4-CoA-mutase (MNXR61083_i), EC 2.8.3.-
   mesaconyl-C4-CoA ⇌ mesaconyl-C1-CoA  (intracellular)
   Genes: RLO149_c031960

33. phosphate:oxaloacetate carboxy-lyase (adding phosphate;phosphoenolpyruvate-forming) (MNXR4381_i), EC 4.1.1.31
   H(+) + oxaloacetate + phosphate ⇌ CO(2) + H2O + phosphoenolpyruvate  (intracellular)
   Genes: RLO149_c034090

34. ATP:pyruvate,phosphate phosphotransferase (MNXR4389_i), EC 2.7.9.1
   pyruvate + ATP + phosphate ⇌ H(+) + diphosphate(3-) + AMP + phosphoenolpyruvate  (intracellular)
   Genes: RLO149_c010430 or MetaCyc_GJEH_1037_MONOMER

35. ATP:pyruvate,water phosphotransferase (MNXR4414_i), EC 2.7.9.2
   H2O + pyruvate + ATP ⇌ 2 H(+) + AMP + phosphoenolpyruvate + phosphate  (intracellular)
   Genes: RLO149_c002130

36. citrate hydro-lyase (cis-aconitate-forming) (MNXR443_i), EC 4.2.1.3, 4.2.1.4
   H2O + cis-aconitate(3-) ⇌ citrate  (intracellular)
   Genes: RLO149_c020000 or MetaCyc_GJEH_1986_MONOMER

37. (R)-Methylmalonyl-CoA CoA-carbonylmutase (MNXR3604_i), EC 5.4.99.2
   succinyl-CoA(5-) ⇌ (R)-methylmalonyl-CoA(5-)  (intracellular)
   Genes: RLO149_c011820

38. Methylmalonyl-CoA epimerase (MNXR3601_i), EC 5.1.99.1
   (R)-methylmalonyl-CoA(5-) ⇌ (S)-methylmalonyl-CoA(5-)  (intracellular)
   Genes: RLO149_c035990

39. 3-Hydroxypropionyl-CoA hydro-lyase (MNXR4458_i), EC 4.2.1.116, 4.2.1.17
   H2O + acryloyl-CoA(4-) ⇌ 3-hydroxypropanoyl-CoA(4-)  (intracellular)
   Genes: RLO149_c004640

Genes: RLO149_c003120, RLO149_c021660, MetaCyc_GJEH_312_MONOMER, MetaCyc_GJEH_2150_MONOMER, RLO149_c030930, RLO149_c030970, RLO149_c022460, MetaCyc_GJEH_2230_MONOMER, RLO149_c020000, MetaCyc_GJEH_1986_MONOMER, RLO149_c030910, MetaCyc_GJEH_3075_MONOMER, RLO149_c025870, MetaCyc_GJEH_2571_MONOMER, RLO149_c004640, RLO149_c034010, RLO149_c044580, MetaCyc_GJEH_2425_MONOMER, MetaCyc_GJEH_2951_MONOMER, MetaCyc_GJEH_4268_MONOMER, MetaCyc_GJEH_4426_MONOMER, RLO149_c004660, RLO149_c027520, RLO149_c039150, RLO149_c044530, RLO149_c011820, RLO149_c035990, RLO149_c011750, RLO149_c011790, RLO149_c001850, RLO149_c007880, MetaCyc_GJEH_185_MONOMER, MetaCyc_GJEH_788_MONOMER, RLO149_c006140, MetaCyc_GJEH_614_MONOMER, RLO149_c013370, RLO149_c018470, RLO149_c010430, MetaCyc_GJEH_1037_MONOMER, RLO149_c002040, RLO149_c015900, RLO149_c015910, RLO149_c042570, RLO149_c036850, RLO149_c002070, MetaCyc_GJEH_207_MONOMER, MetaCyc_GJEH_3662_MONOMER, RLO149_c030850, MetaCyc_GJEH_3069_MONOMER, RLO149_c014400, RLO149_c030780, RLO149_c030800, RLO149_c030810, RLO149_c030820, RLO149_c013780, RLO149_c029580, MetaCyc_GJEH_2942_MONOMER, RLO149_c012480, MetaCyc_GJEH_1239_MONOMER, RLO149_c012460, RLO149_c022640, RLO149_c038840, MetaCyc_GJEH_1237_MONOMER, RLO149_c014540, RLO149_c014560, RLO149_c017450, RLO149_c017460, RLO149_c032240, RLO149_c007920, RLO149_c014180, RLO149_c014190, RLO149_c014200, RLO149_c014350, RLO149_c031040, RLO149_c032410, RLO149_c032620, RLO149_c032630, RLO149_c032640, RLO149_c024390, RLO149_c034090, RLO149_c002130, RLO149_c030990, RLO149_c031000, RLO149_c031960, RLO149_c036810, RLO149_c036820, RLO149_c015390, RLO149_c015400, RLO149_c015410, RLO149_c038420, RLO149_c031950